One subsystem of Kineococcus_radiotolerans_SRS30216_SEED_model (yw595/SEED), a genome-scale metabolic model of Kineococcus radiotolerans SRS30216 = ATCC BAA-149: 35 reactions and 22 genes.

- H2O + 2',3'-Cyclic UMP => 3'-UMP in the cytosol. 2',3'-Cyclic UMP 3'-nucleotidohydrolase (EC 3.1.4.16), encoded by peg.3058.
- ATP + CMP <=> ADP + CDP in the cytosol. ATP:CMP phosphotransferase (EC 2.7.4.14, 2.7.4.25), encoded by peg.4187.
- ATP + CDP <=> ADP + CTP in the cytosol. ATP:nucleoside-diphosphate phosphatransferase (EC 2.7.4.6), encoded by peg.2754.
- ATP + NH3 + UTP <=> ADP + Phosphate + CTP + 2 H+ in the cytosol. UTP:ammonia ligase(ADP-forming) (EC 6.3.4.2), encoded by peg.3860.
- H2O + CTP + H+ => NH3 + UTP in the cytosol. CTP aminohydrolase (EC 3.5.4.13), encoded by peg.3056.
- UTP + Cytidine <=> UDP + CMP in the cytosol. UTP:cytidine 5'-phosphotransferase (EC 2.7.1.48), encoded by peg.174.
- H2O + ATP + L-Glutamine + UTP => ADP + Phosphate + L-Glutamate + CTP + 2 H+ in the cytosol. UTP:ammonia ligase(ADP-forming) (EC 6.3.4.2), encoded by peg.3860.
- ATP + UDP <=> ADP + UTP in the cytosol. ATP:nucleoside-diphosphate phosphatransferase (EC 2.7.4.6), encoded by peg.2754.
- H2O + H+ + 5-Methylcytosine => NH3 + Thymine in the cytosol. 5-Methylcytosine aminohydrolase (EC 3.5.4.1), encoded by peg.784.
- H2O + dCMP => Phosphate + H+ + Deoxycytidine in the cytosol. 2'-Deoxycytidine 5'-monophosphate phosphohydrolase (EC 3.1.3.5), encoded by (peg.305) or (peg.822).
- H2O + H+ + Deoxycytidine => NH3 + Deoxyuridine in the cytosol. Deoxycytidine aminohydrolase (EC 3.5.4.5), encoded by (peg.3953) or (peg.466).
- ATP + Deoxyuridine <=> ADP + dUMP in the cytosol. ATP:deoxyuridine 5'-phosphotransferase (EC 2.7.1.21), encoded by peg.3048.
- 5-10-Methylenetetrahydrofolate + dUMP => dTMP + Dihydrofolate in the cytosol. 5,10-Methylenetetrahydrofolate:dUMP C-methyltransferase (EC 2.1.1.45), encoded by peg.2505.
- ATP + dTMP <=> ADP + dTDP in the cytosol. ATP:dTMP phosphotransferase (EC 2.7.4.9), encoded by (peg.1784) or (peg.3141).
- ATP + dTDP <=> ADP + TTP in the cytosol. ATP:nucleoside-diphosphate phosphatransferase (EC 2.7.4.6), encoded by peg.2754.
- ATP + Thymidine <=> ADP + dTMP in the cytosol. ATP:thymidine 5'-phosphotransferase (EC 2.7.1.21), encoded by peg.3048.
- H2O + dTMP => Phosphate + H+ + Thymidine in the cytosol. Thymidylate 5'-phosphohydrolase (EC 3.1.3.5), encoded by (peg.305) or (peg.822).
- NADPH + H+ + trdox <=> NADP + trdrd in the cytosol. TRDR (EC 1.8.1.9), encoded by (peg.129) or (peg.1764) or (peg.2671) or (peg.2705) or (peg.392).
- ATP + dCMP <=> ADP + dCDP in the cytosol. ATP:CMP phosphotransferase (EC 2.7.4.14, 2.7.4.25), encoded by peg.4187.
- ATP + dCDP <=> ADP + dCTP in the cytosol. ATP:nucleoside-diphosphate phosphatransferase (EC 2.7.4.6), encoded by peg.2754.
- H2O + H+ + dCTP => NH3 + dUTP in the cytosol. dCTP aminohydrolase (EC 3.5.4.13), encoded by peg.3056.
- ATP + dUDP <=> ADP + dUTP in the cytosol. ATP:nucleoside-diphosphate phosphatransferase (EC 2.7.4.6), encoded by peg.2754.
- H2O + 2',3'-Cyclic CMP => 3'-CMP in the cytosol. 2',3'-Cyclic CMP 3'-nucleotidohydrolase (EC 3.1.4.16), encoded by peg.3058.
- H2O + CMP => Phosphate + H+ + Cytidine in the cytosol. Cytidine-5'-monophosphate phosphohydrolase (EC 3.1.3.5), encoded by (peg.305) or (peg.822).
- Phosphate + H+ + Cytidine <=> Cytosine + Ribose 1-phosphate in the cytosol. Cytidine:orthophosphate alpha-D-ribosyltransferase (EC 2.4.2.2), encoded by peg.3954.
- H2O + H+ + Cytosine => NH3 + Uracil in the cytosol. Cytosine aminohydrolase (EC 3.5.4.1), encoded by peg.784.
- Uracil + PRPP => PPi + UMP in the cytosol. UMP:pyrophosphate phosphoribosyltransferase (EC 2.4.2.9), encoded by peg.2245.
- H2O + UMP => Phosphate + H+ + Uridine in the cytosol. Uridine 5'-monophosphate phosphohydrolase (EC 3.1.3.5), encoded by (peg.305) or (peg.822).
- ATP + Uridine <=> ADP + UMP in the cytosol. ATP:uridine 5'-phosphotransferase (EC 2.7.1.48), encoded by peg.174.
- ITP + Uridine <=> IDP + UMP in the cytosol. ITP:uridine 5'-phosphotransferase (EC 2.7.1.48), encoded by peg.174.
- ATP + IDP <=> ADP + ITP in the cytosol. ATP:nucleoside-diphosphate phosphatransferase (EC 2.7.4.6), encoded by peg.2754.
- GTP + Uridine <=> GDP + UMP in the cytosol. GTP:uridine 5'-phosphotransferase (EC 2.7.1.48), encoded by peg.174.
- GTP + Cytidine <=> GDP + CMP in the cytosol. GTP:cytidine 5'-phosphotransferase (EC 2.7.1.48), encoded by peg.174.
- H2O + H+ + Cytidine => NH3 + Uridine in the cytosol. Cytidine aminohydrolase (EC 3.5.4.5), encoded by (peg.3953) or (peg.466).
- ATP + Cytidine <=> ADP + CMP in the cytosol. ATP:cytidine 5'-phosphotransferase (EC 2.7.1.48), encoded by peg.174.

Subsystem: pyrimidine conversions